AGORA2 Enterococcus faecium UAA1280: Glycerophospholipid metabolism
Organism: Enterococcus faecium UAA1280
112 reactions and 20 genes.

- 14-methyl-hexa-decanoyl-ACP + CoA ⇌ acyl carrier protein + fa12coa,Anteiso-C17:0 CoA Anteisoheptadecanoyl-CoA in the cytosol. 14-methyl-hexa-decanoyl-ACP[acyl-carrier-protein] transferase (EC 2.3.1.180), encoded by UA3_RS01695 or UA3_RS11430. MetaNetX MNXR53361.
- 2-methylbutanoyl-CoA(4-) + acyl carrier protein ⇌ 2-methylbutanoyl-ACP,2-methylbutyryl-ACP + CoA in the cytosol. 2-methylbutanoyl-CoA[acyl-carrier-protein] transferase (EC 2.3.1.180), encoded by UA3_RS11430 or UA3_RS01695. MetaNetX MNXR53357.
- 12-methyl-tetra-decanoyl-ACP + CoA ⇌ acyl carrier protein + fa4coa,Anteiso-C15:0 CoA Anteisopentadecanoyl-CoA in the cytosol. 12-methyl-tetra-decanoyl-ACP[acyl-carrier-protein] transferase (EC 2.3.1.180), encoded by UA3_RS01695 or UA3_RS11430. MetaNetX MNXR53360.
- acyl carrier protein + isobutyryl-CoA(4-) ⇌ 2-methylpropionyl-ACP,isobutyryl-ACP + CoA in the cytosol. 2-methylpropionyl-CoA[acyl-carrier-protein] transferase (EC 2.3.1.180), encoded by UA3_RS11430 or UA3_RS01695. MetaNetX MNXR53359.
- 14-methyl-pentadecanoyl-ACP + CoA ⇌ acyl carrier protein + fa6coa,Iso-C16:0 CoA Isohexadecanoyl-CoA in the cytosol. 14-methyl-pentadecanoyl-ACP[acyl-carrier-protein] transferase (EC 2.3.1.180), encoded by UA3_RS11430 or UA3_RS01695. MetaNetX MNXR53365.
- 15-methyl-hexa-decanoyl-ACP + CoA ⇌ acyl carrier protein + fa11coa, Iso-C17:0 CoA Isoheptadecanoyl-CoA in the cytosol. 15-methyl-hexa-decanoyl-ACP[acyl-carrier-protein] transferase (EC 2.3.1.180), encoded by UA3_RS01695 or UA3_RS11430. MetaNetX MNXR53363.
- 13-methyl-tetra-decanoyl-ACP + CoA ⇌ acyl carrier protein + fa3coa,Iso-C15:0 CoA Isopentadecanoyl-CoA in the cytosol. 13-methyl-tetra-decanoyl-ACP[acyl-carrier-protein] transferase (EC 2.3.1.180), encoded by UA3_RS01695 or UA3_RS11430. MetaNetX MNXR53362.
- 12-methyl-tridecanoyl-ACP + CoA ⇌ acyl carrier protein + fa1coa,Iso-C14:0 CoA Isotetradecanoyl-CoA in the cytosol. 12-methyl-tridecanoyl-ACP[acyl-carrier-protein] transferase (EC 2.3.1.180), encoded by UA3_RS01695 or UA3_RS11430. MetaNetX MNXR53364.
- acyl carrier protein + Isovaleryl-CoA ⇌ 3-methylbutanoyl-ACP,isovaleryl-ACP + CoA in the cytosol. 3-methylbutanoyl-CoA[acyl-carrier-protein] transferase (EC 2.3.1.180), encoded by UA3_RS11430 or UA3_RS01695. MetaNetX MNXR53358.
- CoA + Palmitoyl-ACP (n-C16:0ACP) ⇌ acyl carrier protein + Palmitoyl-CoA (n-C16:0CoA) in the cytosol. hexadecanoyl-ACP[acyl-carrier-protein] transferase (EC 2.3.1.180), encoded by UA3_RS11430 or UA3_RS01695. MetaNetX MNXR78083.
- CoA + Octadecanoyl-ACP (n-C18:0ACP) ⇌ acyl carrier protein + Stearoyl-CoA (n-C18:0CoA) in the cytosol. stearyl-ACP[acyl-carrier-protein] transferase (EC 2.3.1.180), encoded by UA3_RS11430 or UA3_RS01695. MetaNetX MNXR53368.
- CoA + Myristoyl-ACP (n-C14:0ACP) ⇌ acyl carrier protein + Tetradecanoyl-CoA (n-C14:0CoA) in the cytosol. tetradecanoyl-ACP[acyl-carrier-protein] transferase (EC 2.3.1.180), encoded by UA3_RS01695 or UA3_RS11430. MetaNetX MNXR53366.
- 1-tetradecanoyl-sn-glycerol 3-phosphate + Tetradecanoyl-CoA (n-C14:0CoA) → CoA + 1,2-ditetradecanoyl-sn-glycerol 3-phosphate in the cytosol. myristoyl-1-acylglycerol-3-phosphate O-acyltransferase (EC 2.3.1.51), encoded by UA3_RS12475. MetaNetX MNXR94333.
- CTP + H+ + 1,2-ditetradecanoyl-sn-glycerol 3-phosphate → CDP-1,2-ditetradecanoylglycerol + Diphosphate in the cytosol. CDP-diacylglycerol synthetase (n-C14:0) (EC 2.7.7.41), encoded by UA3_RS05860. MetaNetX MNXR82152.
- CDP-1,2-ditetradecanoylglycerol + Glycerol 3-phosphate → CMP + H+ + Phosphatidylglycerophosphate (ditetradecanoyl, n-C14:0) in the cytosol. Phosphatidylglycerol synthase (n-C14:0) (EC 2.7.8.5), encoded by UA3_RS01860 or UA3_RS14755. MetaNetX MNXR69693.
- 1-octadecanoyl-sn-glycerol 3-phosphate + Stearoyl-CoA (n-C18:0CoA) → CoA + 1,2-dioctadecanoyl-sn-glycerol 3-phosphate in the cytosol. stearoyl-1-acylglycerol-3-phosphate O-acyltransferase (EC 2.3.1.51), encoded by UA3_RS12475. MetaNetX MNXR94334.
- CTP + H+ + 1,2-dioctadecanoyl-sn-glycerol 3-phosphate → CDP-1,2-dioctadecanoylglycerol + Diphosphate in the cytosol. CDP-diacylglycerol synthetase (n-C18:0) (EC 2.7.7.41), encoded by UA3_RS05860. MetaNetX MNXR82154.
- CDP-1,2-dioctadecanoylglycerol + Glycerol 3-phosphate → CMP + H+ + Phosphatidylglycerophosphate (dioctadecanoyl, n-C18:0) in the cytosol. Phosphatidylglycerol synthase (n-C18:0) (EC 2.7.8.5), encoded by UA3_RS01860 or UA3_RS14755. MetaNetX MNXR69698.
- H2O + Phosphatidylglycerophosphate (dioctadecanoyl, n-C18:0) → Phosphatidylglycerol (dioctadecanoyl, n-C18:0) + phosphate in the cytosol. phosphatidylglycerol phosphate phosphatase (n-C18:0) (EC 3.1.3.27), no gene assigned. MetaNetX MNXR69686.
- 2 Phosphatidylglycerol (dioctadecanoyl, n-C18:0) ⇌ cardiolipin (tetraoctadecanoyl, n-C18:0) + Glycerol in the cytosol. stearoyl-cardiolipin synthase (EC 2.7.8.-), encoded by UA3_RS09060 or UA3_RS04105. MetaNetX MNXR80555.
- 2 Phosphatidylglycerol (ditetradecanoyl, n-C14:0) ⇌ cardiolipin (tetratetradecanoyl, n-C14:0) + Glycerol in the cytosol. myristoyl-cardiolipin synthase (EC 2.7.8.-), encoded by UA3_RS04105 or UA3_RS09060. MetaNetX MNXR94338.
- 2 Phosphatidylglycerol (dihexadecanoyl, n-C16:0) ⇌ cardiolipin (tetrahexadecanoyl, n-C16:0) + Glycerol in the cytosol. palmitoyl-cardiolipin synthase (EC 2.7.8.-), encoded by UA3_RS04105 or UA3_RS09060. MetaNetX MNXR80553.
- 2 Phosphatidylglycerol (12-methyl-tetradecanoyl, anteiso-C15) ⇌ cardiolipin (12-methyl-tetradecanoyl, anteiso-C15) + Glycerol in the cytosol. anteisopentadecanoyl-cardiolipin synthase (EC 2.7.8.-), encoded by UA3_RS04105 or UA3_RS09060. MetaNetX MNXR80560.
- 2 Phosphatidylglycerol (14-methyl-hexadecanoyl, anteiso-C17) ⇌ cardiolipin (14-methyl-hexadecanoyl, anteiso-C17) + Glycerol in the cytosol. anteisoheptadecanoyl-cardiolipin synthase (EC 2.7.8.-), encoded by UA3_RS09060 or UA3_RS04105. MetaNetX MNXR80557.
- 2 Phosphatidylglycerol (12-methyltridecanoyl, iso-C14) ⇌ cardiolipin (12-methyl-tridecanoyl, iso-C14) + Glycerol in the cytosol. isotetradecanoyl-cardiolipin synthase (EC 2.7.8.-), encoded by UA3_RS09060 or UA3_RS04105. MetaNetX MNXR80558.
- 2 Phosphatidylglycerol (13-methyltetradecanoyl, iso-C15) ⇌ cardiolipin (13-methyl-tetradecanoyl, iso-C15) + Glycerol in the cytosol. isopentadecanoyl-cardiolipin synthase (EC 2.7.8.-), encoded by UA3_RS09060 or UA3_RS04105. MetaNetX MNXR80559.
- 2 Phosphatidylglycerol (14-methylpentadecanoyl, iso-C16) ⇌ cardiolipin (14-methyl-pentadecanoyl, iso-C16) + Glycerol in the cytosol. isohexadecanoyl-cardiolipin synthase (EC 2.7.8.-), encoded by UA3_RS09060 or UA3_RS04105. MetaNetX MNXR80561.
- 2 Phosphatidylglycerol (15-methyl-hexadecanoyl, iso-C17) ⇌ cardiolipin (15-methyl-hexadecanoyl, iso-C17) + Glycerol in the cytosol. isoheptadecanoyl-cardiolipin synthase (EC 2.7.8.-), encoded by UA3_RS09060 or UA3_RS04105. MetaNetX MNXR80556.
- Glycerol + NAD+ → glycerone + H+ + NADH in the cytosol. Glycerol dehydrogenase (EC 1.1.1.6), encoded by UA3_RS13355 or UA3_RS06890. MetaNetX MNXR69172.
- ATP + Glycerol → ADP + Glycerol 3-phosphate + H+ in the cytosol. Glycerol Kinase (EC 2.7.1.30), encoded by UA3_RS01840. Rhea 21647; KEGG R00847; MetaNetX MNXR100348.
- Dodecanoyl-ACP (n-C12:0ACP) + Glycerol 3-phosphate → 1-acyl-sn-glycerol 3-phosphate(2-) + acyl carrier protein in the cytosol. glycerol-3-phosphate acyltransferase (C12:0) (EC 2.3.1.15), encoded by UA3_RS08705 and UA3_RS00600. MetaNetX MNXR55513.
- 1-acyl-sn-glycerol 3-phosphate(2-) + Dodecanoyl-ACP (n-C12:0ACP) → acyl carrier protein + 1,2-didodecanoyl-sn-glycerol 3-phosphate in the cytosol. 1-tetradecanoyl-sn-glycerol 3-phosphate O-acyltransferase (n-C12:0) (EC 2.3.1.51), encoded by UA3_RS12475. MetaNetX MNXR68311.
- CTP + H+ + 1,2-didodecanoyl-sn-glycerol 3-phosphate → CDP-1,2-didodecanoylglycerol + Diphosphate in the cytosol. CDP-diacylglycerol synthetase (n-C12:0) (EC 2.7.7.41), encoded by UA3_RS05860. MetaNetX MNXR68647.
- CDP-1,2-didodecanoylglycerol + Glycerol 3-phosphate → CMP + H+ + Phosphatidylglycerophosphate (didodecanoyl, n-C12:0) in the cytosol. Phosphatidylglycerol synthase (n-C12:0) (EC 2.7.8.5), encoded by UA3_RS14755 or UA3_RS01860. MetaNetX MNXR69692.
- Glycerol 3-phosphate + Myristoyl-ACP (n-C14:0ACP) → 1-tetradecanoyl-sn-glycerol 3-phosphate + acyl carrier protein in the cytosol. glycerol-3-phosphate acyltransferase (C14:0) (EC 2.3.1.15), encoded by UA3_RS00600 and UA3_RS08705. MetaNetX MNXR69065.
- 1-tetradecanoyl-sn-glycerol 3-phosphate + Myristoyl-ACP (n-C14:0ACP) → acyl carrier protein + 1,2-ditetradecanoyl-sn-glycerol 3-phosphate in the cytosol. 1-tetradecanoyl-sn-glycerol 3-phosphate O-acyltransferase (n-C14:0) (EC 2.3.1.51), encoded by UA3_RS12475. MetaNetX MNXR81582.
- Glycerol 3-phosphate + cis-tetradec-7-enoyl-[acyl-carrier protein] (n-C14:1) → 1-tetradec-7-enoyl-sn-glycerol 3-phosphate + acyl carrier protein in the cytosol. glycerol-3-phosphate acyltransferase (C14:1) (EC 2.3.1.15), encoded by UA3_RS08705 and UA3_RS00600. MetaNetX MNXR69066.
- 1-tetradec-7-enoyl-sn-glycerol 3-phosphate + cis-tetradec-7-enoyl-[acyl-carrier protein] (n-C14:1) → acyl carrier protein + 1,2-ditetradec-7-enoyl-sn-glycerol 3-phosphate in the cytosol. 1-tetradec-7-enoyl-sn-glycerol 3-phosphate O-acyltransferase (n-C14:1) (EC 2.3.1.51), encoded by UA3_RS12475. MetaNetX MNXR68313.
- CTP + H+ + 1,2-ditetradec-7-enoyl-sn-glycerol 3-phosphate → CDP-1,2-ditetradec-7-enoylglycerol + Diphosphate in the cytosol. CDP-diacylglycerol synthetase (n-C14:1) (EC 2.7.7.41), encoded by UA3_RS05860. MetaNetX MNXR68649.
- CDP-1,2-ditetradec-7-enoylglycerol + Glycerol 3-phosphate → CMP + H+ + Phosphatidylglycerophosphate (ditetradec-7-enoyl, n-C14:1) in the cytosol. Phosphatidylglycerol synthase (n-C14:1) (EC 2.7.8.5), encoded by UA3_RS14755 or UA3_RS01860. MetaNetX MNXR69694.
- Glycerol 3-phosphate + Palmitoyl-ACP (n-C16:0ACP) → 1-hexadecanoyl-sn-glycerol 3-phosphate + acyl carrier protein in the cytosol. glycerol-3-phosphate acyltransferase (C16:0) (EC 2.3.1.15), encoded by UA3_RS08705 and UA3_RS00600. MetaNetX MNXR69067.
- 1-hexadecanoyl-sn-glycerol 3-phosphate + Palmitoyl-CoA (n-C16:0CoA) → CoA + 1,2-dihexadecanoyl-sn-glycerol 3-phosphate in the cytosol. palmitoyl-1-acylglycerol-3-phosphate O-acyltransferase (EC 2.3.1.51), encoded by UA3_RS12475. MetaNetX MNXR94332.
- CTP + H+ + 1,2-dihexadecanoyl-sn-glycerol 3-phosphate → CDP-1,2-dihexadecanoylglycerol + Diphosphate in the cytosol. CDP-diacylglycerol synthetase (n-C16:0) (EC 2.7.7.41), encoded by UA3_RS05860. MetaNetX MNXR82153.
- CDP-1,2-dihexadecanoylglycerol + Glycerol 3-phosphate → CMP + H+ + Phosphatidylglycerophosphate (dihexadecanoyl, n-C16:0) in the cytosol. Phosphatidylglycerol synthase (n-C16:0) (EC 2.7.8.5), encoded by UA3_RS14755 or UA3_RS01860. MetaNetX MNXR69695.
- 1-hexadecanoyl-sn-glycerol 3-phosphate + Palmitoyl-ACP (n-C16:0ACP) → acyl carrier protein + 1,2-dihexadecanoyl-sn-glycerol 3-phosphate in the cytosol. 1-hexadecanoyl-sn-glycerol 3-phosphate O-acyltransferase (n-C16:0) (EC 2.3.1.51), encoded by UA3_RS12475. MetaNetX MNXR81583.
- Glycerol 3-phosphate + cis-hexadec-9-enoyl-[acyl-carrier protein] (n-C16:1) → 1-hexadec-9-enoyl-sn-glycerol 3-phosphate + acyl carrier protein in the cytosol. glycerol-3-phosphate acyltransferase (C16:1) (EC 2.3.1.15), encoded by UA3_RS00600 and UA3_RS08705. MetaNetX MNXR82925.
- 1-hexadec-9-enoyl-sn-glycerol 3-phosphate + cis-hexadec-9-enoyl-[acyl-carrier protein] (n-C16:1) → acyl carrier protein + 1,2-dihexadec-9-enoyl-sn-glycerol 3-phosphate in the cytosol. 1-hexadec-7-enoyl-sn-glycerol 3-phosphate O-acyltransferase (n-C16:1) (EC 2.3.1.51), encoded by UA3_RS12475. MetaNetX MNXR81585.
- CTP + H+ + 1,2-dihexadec-9-enoyl-sn-glycerol 3-phosphate → CDP-1,2-dihexadec-9-enoylglycerol + Diphosphate in the cytosol. CDP-diacylglycerol synthetase (n-C16:1) (EC 2.7.7.41), encoded by UA3_RS05860. MetaNetX MNXR68652.
- CDP-1,2-dihexadec-9-enoylglycerol + Glycerol 3-phosphate → CMP + H+ + Phosphatidylglycerophosphate (dihexadec-9-enoyl, n-C16:1) in the cytosol. Phosphatidylglycerol synthase (n-C16:1) (EC 2.7.8.5), encoded by UA3_RS14755 or UA3_RS01860. MetaNetX MNXR69697.
- Glycerol 3-phosphate + Octadecanoyl-ACP (n-C18:0ACP) → 1-octadecanoyl-sn-glycerol 3-phosphate + acyl carrier protein in the cytosol. glycerol-3-phosphate acyltransferase (C18:0) (EC 2.3.1.15), encoded by UA3_RS00600 and UA3_RS08705. MetaNetX MNXR82926.
- 1-octadecanoyl-sn-glycerol 3-phosphate + Octadecanoyl-ACP (n-C18:0ACP) → acyl carrier protein + 1,2-dioctadecanoyl-sn-glycerol 3-phosphate in the cytosol. 1-octadecanoyl-sn-glycerol 3-phosphate O-acyltransferase (n-C18:0) (EC 2.3.1.51), encoded by UA3_RS12475. MetaNetX MNXR81586.
- Glycerol 3-phosphate + cis-octadec-11-enoyl-[acyl-carrier protein] (n-C18:1) → 1-octadec-11-enoyl-sn-glycerol 3-phosphate + acyl carrier protein in the cytosol. glycerol-3-phosphate acyltransferase (C18:1) (EC 2.3.1.15), encoded by UA3_RS00600 and UA3_RS08705. MetaNetX MNXR82928.
- 1-octadec-11-enoyl-sn-glycerol 3-phosphate + cis-octadec-11-enoyl-[acyl-carrier protein] (n-C18:1) → acyl carrier protein + 1,2-dioctadec-11-enoyl-sn-glycerol 3-phosphate in the cytosol. 1-octadec-7-enoyl-sn-glycerol 3-phosphate O-acyltransferase (n-C18:1) (EC 2.3.1.51), encoded by UA3_RS12475. MetaNetX MNXR81588.
- CTP + H+ + 1,2-dioctadec-11-enoyl-sn-glycerol 3-phosphate → CDP-1,2-dioctadec-11-enoylglycerol + Diphosphate in the cytosol. CDP-diacylglycerol synthetase (n-C18:1) (EC 2.7.7.41), encoded by UA3_RS05860. MetaNetX MNXR68654.
- CDP-1,2-dioctadec-11-enoylglycerol + Glycerol 3-phosphate → CMP + H+ + Phosphatidylglycerophosphate (dioctadec-11-enoyl, n-C18:1) in the cytosol. Phosphatidylglycerol synthase (n-C18:1) (EC 2.7.8.5), encoded by UA3_RS01860 or UA3_RS14755. MetaNetX MNXR69699.
- fa4coa,Anteiso-C15:0 CoA Anteisopentadecanoyl-CoA + Glycerol 3-phosphate + H+ → 1-anteisopentadecanoyl-sn-glycerol 3-phosphate (12-methyl-tetradecanoyl, anteiso-C15) + CoA in the cytosol. anteisopentadecanoyl-glycerol-3-phosphate O-acyltransferase (EC 2.3.1.15), encoded by UA3_RS00600 and UA3_RS08705. MetaNetX MNXR28666.
- 1-anteisopentadecanoyl-sn-glycerol 3-phosphate (12-methyl-tetradecanoyl, anteiso-C15) + fa4coa,Anteiso-C15:0 CoA Anteisopentadecanoyl-CoA → CoA + H+ + 1,2-dianteisopentadecanoyl-sn-glycerol 3-phosphate (12-methyl-tetradecanoyl, anteiso-C15) in the cytosol. anteisopentadecanoyl-1-acylglycerol-3-phosphate O-acyltransferase (EC 2.3.1.51), encoded by UA3_RS12475. MetaNetX MNXR28675.
- CTP + H+ + 1,2-dianteisopentadecanoyl-sn-glycerol 3-phosphate (12-methyl-tetradecanoyl, anteiso-C15) → CDP-1,2-dianteisopentadecanoylglycerol (12-methyl-tetradecanoyl, anteiso-C15) + Diphosphate in the cytosol. anteisopentadecanoyl-phosphatidate cytidylyltransferase (EC 2.7.7.41), encoded by UA3_RS05860. MetaNetX MNXR80505.
- CDP-1,2-dianteisopentadecanoylglycerol (12-methyl-tetradecanoyl, anteiso-C15) + Glycerol 3-phosphate → CMP + H+ + Phosphatidylglycerophosphate (12-methyl-tetradecanoyl, anteiso-C15) in the cytosol. anteisopentadecanoyl-CDPdiacylglycerolsn-glycerol-3-phosphate 3-phosphatidyltransferase (EC 2.7.8.5), encoded by UA3_RS14755 or UA3_RS01860. MetaNetX MNXR28720.
- fa12coa,Anteiso-C17:0 CoA Anteisoheptadecanoyl-CoA + Glycerol 3-phosphate → 1-anteisoheptadecanoyl-sn-glycerol 3-phosphate (14-methyl-hexadecanoyl, anteiso-C17) + CoA in the cytosol. anteisoheptadecanoyl-glycerol-3-phosphate O-acyltransferase (EC 2.3.1.15), encoded by UA3_RS00600 and UA3_RS08705. MetaNetX MNXR28663.
- 1-anteisoheptadecanoyl-sn-glycerol 3-phosphate (14-methyl-hexadecanoyl, anteiso-C17) + fa12coa,Anteiso-C17:0 CoA Anteisoheptadecanoyl-CoA → CoA + 1,2-dianteisoheptadecanoyl-sn-glycerol 3-phosphate (14-methyl-hexadecanoyl, anteiso-C17) in the cytosol. anteisoheptadecanoyl-1-acylglycerol-3-phosphate O-acyltransferase (EC 2.3.1.51), encoded by UA3_RS12475. MetaNetX MNXR28671.
- CTP + H+ + 1,2-dianteisoheptadecanoyl-sn-glycerol 3-phosphate (14-methyl-hexadecanoyl, anteiso-C17) → CDP-1,2-dianteisoheptadecanoylglycerol (14-methyl-hexadecanoyl, anteiso-C17) + Diphosphate in the cytosol. anteisoheptadecanoyl-phosphatidate cytidylyltransferase (EC 2.7.7.41), encoded by UA3_RS05860. MetaNetX MNXR80502.
- CDP-1,2-dianteisoheptadecanoylglycerol (14-methyl-hexadecanoyl, anteiso-C17) + Glycerol 3-phosphate → CMP + H+ + Phosphatidylglycerophosphate (14-methyl-hexadecanoyl, anteiso-C17) in the cytosol. anteisoheptadecanoyl-CDPdiacylglycerolsn-glycerol-3-phosphate 3-phosphatidyltransferase (EC 2.7.8.5), encoded by UA3_RS14755 or UA3_RS01860. MetaNetX MNXR28717.
- H2O + Phosphatidylglycerophosphate (14-methyl-hexadecanoyl, anteiso-C17) → Phosphatidylglycerol (14-methyl-hexadecanoyl, anteiso-C17) + phosphate in the cytosol. anteisoheptadecanoyl-Phosphatidylglycerophosphate phosphohydrolase (EC 3.1.3.27), no gene assigned. MetaNetX MNXR28723.
- CDP-1,2-dianteisoheptadecanoylglycerol (14-methyl-hexadecanoyl, anteiso-C17) + L-serine → CMP + H+ + Phosphatidylserine (14-methyl-hexadecanoyl, anteiso-C17) in the cytosol. anteisoheptadecanoyl-CDPdiacylglycerol-serine O-phosphatidyltransferase (EC 2.7.8.8), no gene assigned. MetaNetX MNXR28684.
- H+ + Phosphatidylserine (14-methyl-hexadecanoyl, anteiso-C17) → CO2 + Phosphatidylethanolamine (14-methyl-hexadecanoyl, anteiso-C17) in the cytosol. anteisoheptadecanoyl-phosphatidylserine decarboxylase (EC 4.1.1.65), no gene assigned. MetaNetX MNXR28690.
- H2O + 1,2-dianteisoheptadecanoyl-sn-glycerol 3-phosphate (14-methyl-hexadecanoyl, anteiso-C17) → 1,2-Dianteisoheptadecanoyl-sn-glycerol + phosphate in the cytosol. anteisoheptadecanoyl-phosphatidic acid phosphatase (EC 3.1.3.4), no gene assigned. MetaNetX MNXR28696.
- 1,2-Dianteisoheptadecanoyl-sn-glycerol + UDPglucose ⇌ H+ + Monoglucosyl-1,2 dianteisoheptadecanoylglycerol + UDP in the cytosol. anteisoheptadecanoyl-UDP-glucosyltransferase (monoglucosyl), no gene assigned. MetaNetX MNXR80529.
- Monoglucosyl-1,2 dianteisoheptadecanoylglycerol + UDPglucose ⇌ Diglucosyl-1,2 dianteisoheptadecanoylglycerol + H+ + UDP in the cytosol. anteisoheptadecanoyl-UDP-glucosyltransferase (diglucosyl), no gene assigned. MetaNetX MNXR80520.
- 1,2-Dianteisoheptadecanoyl-sn-glycerol + ATP → ADP + H+ + 1,2-dianteisoheptadecanoyl-sn-glycerol 3-phosphate (14-methyl-hexadecanoyl, anteiso-C17) in the cytosol. anteisoheptadecanoyl-Diacylglycerol kinase (EC 2.7.1.107), encoded by UA3_RS04365. MetaNetX MNXR28711.
- Glycerol 3-phosphate + H+ + fa1coa,Iso-C14:0 CoA Isotetradecanoyl-CoA → 1-isotetradecanoyl-sn-glycerol 3-phosphate (12-methyl-tridecanoyl, iso-C14) + CoA in the cytosol. isotetradecanoyl-glycerol-3-phosphate O-acyltransferase (EC 2.3.1.15), encoded by UA3_RS08705 and UA3_RS00600. MetaNetX MNXR28664.
- 1-isotetradecanoyl-sn-glycerol 3-phosphate (12-methyl-tridecanoyl, iso-C14) + fa1coa,Iso-C14:0 CoA Isotetradecanoyl-CoA → CoA + H+ + 1,2-diisotetradecanoyl-sn-glycerol 3-phosphate (12-methyl-tridecanoyl, iso-C14) in the cytosol. isotetradecanoyl-1-acylglycerol-3-phosphate O-acyltransferase (EC 2.3.1.51), encoded by UA3_RS12475. MetaNetX MNXR28673.
- CTP + H+ + 1,2-diisotetradecanoyl-sn-glycerol 3-phosphate (12-methyl-tridecanoyl, iso-C14) → CDP-1,2-diisotetradecanoylglycerol (12-methyl-tridecanoyl, iso-C14) + Diphosphate in the cytosol. isotetradecanoyl-phosphatidate cytidylyltransferase (EC 2.7.7.41), encoded by UA3_RS05860. MetaNetX MNXR80503.
- CDP-1,2-diisotetradecanoylglycerol (12-methyl-tridecanoyl, iso-C14) + Glycerol 3-phosphate → CMP + H+ + Phosphatidylglycerophosphate (12-methyltridecanoyl, iso-C14) in the cytosol. isotetradecanoyl-CDPdiacylglycerolsn-glycerol-3-phosphate 3-phosphatidyltransferase (EC 2.7.8.5), encoded by UA3_RS01860 or UA3_RS14755. MetaNetX MNXR28718.
- Glycerol 3-phosphate + H+ + fa3coa,Iso-C15:0 CoA Isopentadecanoyl-CoA → 1-isopentadecanoyl-sn-glycerol 3-phosphate (13-methyl-tetradecanoyl, iso-C15) + CoA in the cytosol. isopentadecanoyl-glycerol-3-phosphate O-acyltransferase (EC 2.3.1.15), encoded by UA3_RS08705 and UA3_RS00600. MetaNetX MNXR28665.
- 1-isopentadecanoyl-sn-glycerol 3-phosphate (13-methyl-tetradecanoyl, iso-C15) + fa3coa,Iso-C15:0 CoA Isopentadecanoyl-CoA → CoA + H+ + 1,2-diisopentadecanoyl-sn-glycerol 3-phosphate (13-methyl-tetradecanoyl, iso-C15) in the cytosol. isopentadecanoyl-1-acylglycerol-3-phosphate O-acyltransferase (EC 2.3.1.51), encoded by UA3_RS12475. MetaNetX MNXR28674.
- CTP + H+ + 1,2-diisopentadecanoyl-sn-glycerol 3-phosphate (13-methyl-tetradecanoyl, iso-C15) → CDP-1,2-diisopentadecanoylglycerol (13-methyl-tetradecanoyl, iso-C15) + Diphosphate in the cytosol. isopentadecanoyl-phosphatidate cytidylyltransferase (EC 2.7.7.41), encoded by UA3_RS05860. MetaNetX MNXR80504.
- CDP-1,2-diisopentadecanoylglycerol (13-methyl-tetradecanoyl, iso-C15) + Glycerol 3-phosphate → CMP + H+ + Phosphatidylglycerophosphate (13-methyltetradecanoyl, iso-C15) in the cytosol. isopentadecanoyl-CDPdiacylglycerolsn-glycerol-3-phosphate 3-phosphatidyltransferase (EC 2.7.8.5), encoded by UA3_RS01860 or UA3_RS14755. MetaNetX MNXR28719.
- Glycerol 3-phosphate + H+ + fa6coa,Iso-C16:0 CoA Isohexadecanoyl-CoA → 1-isohexadecanoyl-sn-glycerol 3-phosphate (14-methyl-pentadecanoyl, iso-C16) + CoA in the cytosol. isohexadecanoyl-glycerol-3-phosphate O-acyltransferase (EC 2.3.1.15), encoded by UA3_RS08705 and UA3_RS00600. MetaNetX MNXR28667.
- 1-isohexadecanoyl-sn-glycerol 3-phosphate (14-methyl-pentadecanoyl, iso-C16) + fa6coa,Iso-C16:0 CoA Isohexadecanoyl-CoA → CoA + H+ + 1,2-diisohexadecanoyl-sn-glycerol 3-phosphate (14-methyl-pentadecanoyl, iso-C16) in the cytosol. isohexadecanoyl-1-acylglycerol-3-phosphate O-acyltransferase (EC 2.3.1.51), encoded by UA3_RS12475. MetaNetX MNXR28676.
- CTP + H+ + 1,2-diisohexadecanoyl-sn-glycerol 3-phosphate (14-methyl-pentadecanoyl, iso-C16) → CDP-1,2-diisohexadecanoylglycerol (14-methyl-pentadecanoyl, iso-C16) + Diphosphate in the cytosol. isohexadecanoyl-phosphatidate cytidylyltransferase (EC 2.7.7.41), encoded by UA3_RS05860. MetaNetX MNXR80506.
- CDP-1,2-diisohexadecanoylglycerol (14-methyl-pentadecanoyl, iso-C16) + Glycerol 3-phosphate → CMP + H+ + Phosphatidylglycerophosphate (14-methylpentadecanoyl, iso-C16) in the cytosol. isohexadecanoyl-CDPdiacylglycerolsn-glycerol-3-phosphate 3-phosphatidyltransferase (EC 2.7.8.5), encoded by UA3_RS01860 or UA3_RS14755. MetaNetX MNXR28721.
- Glycerol 3-phosphate + fa11coa, Iso-C17:0 CoA Isoheptadecanoyl-CoA → 1-isoheptadecanoyl-sn-glycerol 3-phosphate (15-methyl-hexadecanoyl, iso-C17) + CoA in the cytosol. isoheptadecanoyl-glycerol-3-phosphate O-acyltransferase (EC 2.3.1.15), encoded by UA3_RS08705 and UA3_RS00600. MetaNetX MNXR28662.
- 1-isoheptadecanoyl-sn-glycerol 3-phosphate (15-methyl-hexadecanoyl, iso-C17) + fa11coa, Iso-C17:0 CoA Isoheptadecanoyl-CoA → CoA + 1,2-diisoheptadecanoyl-sn-glycerol 3-phosphate (15-methyl-hexadecanoyl, iso-C17) in the cytosol. isoheptadecanoyl-1-acylglycerol-3-phosphate O-acyltransferase (EC 2.3.1.51), encoded by UA3_RS12475. MetaNetX MNXR28672.
- CTP + H+ + 1,2-diisoheptadecanoyl-sn-glycerol 3-phosphate (15-methyl-hexadecanoyl, iso-C17) → CDP-1,2-diisoheptadecanoylglycerol (15-methyl-hexadecanoyl, iso-C17) + Diphosphate in the cytosol. isoheptadecanoyl-phosphatidate cytidylyltransferase (EC 2.7.7.41), encoded by UA3_RS05860. MetaNetX MNXR80501.
- CDP-1,2-diisoheptadecanoylglycerol (15-methyl-hexadecanoyl, iso-C17) + Glycerol 3-phosphate → CMP + H+ + Phosphatidylglycerophosphate (15-methyl-hexadecanoyl, iso-C17) in the cytosol. isoheptadecanoyl-CDPdiacylglycerolsn-glycerol-3-phosphate 3-phosphatidyltransferase (EC 2.7.8.5), encoded by UA3_RS14755 or UA3_RS01860. MetaNetX MNXR28716.
- H2O + Phosphatidylglycerophosphate (15-methyl-hexadecanoyl, iso-C17) → Phosphatidylglycerol (15-methyl-hexadecanoyl, iso-C17) + phosphate in the cytosol. isoheptadecanoyl-Phosphatidylglycerophosphate phosphohydrolase (EC 3.1.3.27), no gene assigned. MetaNetX MNXR28722.
- CDP-1,2-diisoheptadecanoylglycerol (15-methyl-hexadecanoyl, iso-C17) + L-serine → CMP + H+ + Phosphatidylserine (15-methyl-hexadecanoyl, iso-C17) in the cytosol. isoheptadecanoyl-CDPdiacylglycerol-serine O-phosphatidyltransferase (EC 2.7.8.8), no gene assigned. MetaNetX MNXR28683.
- H+ + Phosphatidylserine (15-methyl-hexadecanoyl, iso-C17) → CO2 + Phosphatidylethanolamine (15-methyl-hexadecanoyl, iso-C17) in the cytosol. isoheptadecanoyl-phosphatidylserine decarboxylase (EC 4.1.1.65), no gene assigned. MetaNetX MNXR28689.
- H2O + 1,2-diisoheptadecanoyl-sn-glycerol 3-phosphate (15-methyl-hexadecanoyl, iso-C17) → 1,2-Diisoheptadecanoyl-sn-glycerol + phosphate in the cytosol. isoheptadecanoyl-phosphatidic acid phosphatase (EC 3.1.3.4), no gene assigned. MetaNetX MNXR28695.
- 1,2-Diisoheptadecanoyl-sn-glycerol + ATP → ADP + H+ + 1,2-diisoheptadecanoyl-sn-glycerol 3-phosphate (15-methyl-hexadecanoyl, iso-C17) in the cytosol. isoheptadecanoyl-Diacylglycerol kinase (EC 2.7.1.107), encoded by UA3_RS04365. MetaNetX MNXR28710.
- CTP + Glycerol 3-phosphate + H+ → CDPglycerol + Diphosphate in the cytosol. glycerol-3-phosphate cytidylyltransferase (EC 2.7.7.39), no gene assigned. MetaNetX MNXR99874.
- Glycerol 3-phosphate + NAD+ ⇌ Dihydroxyacetone phosphate + H+ + NADH in the cytosol. Glycerol-3-Phosphate Dehydrogenase (NAD) (EC 1.1.1.94), encoded by UA3_RS13535 or UA3_RS04175. MetaNetX MNXR2438.
- Glycerol 3-phosphate + NADP+ → Dihydroxyacetone phosphate + H+ + NADPH in the cytosol. glycerol-3-phosphate dehydrogenase (NADP) (EC 1.1.1.94), encoded by UA3_RS04175 or UA3_RS13535. Rhea 11099; KEGG R00844; MetaNetX MNXR99877.
- Glycerol 3-phosphate + O2 → Dihydroxyacetone phosphate + Hydrogen peroxide in the cytosol. glycerol 3 phosphate oxidase (EC 1.1.3.21), encoded by UA3_RS01845. MetaNetX MNXR14674.
- CDP-1,2-dioctadecanoylglycerol + L-serine → CMP + H+ + phosphatidylserine (dioctadecanoyl, n-C18:0) in the cytosol. Phosphatidylserine syntase (n-C18:0) (EC 2.7.8.8), no gene assigned. MetaNetX MNXR69817.
- H+ + phosphatidylserine (dioctadecanoyl, n-C18:0) → CO2 + phosphatidylethanolamine (dioctadecanoyl, n-C18:0) in the cytosol. Phosphatidylserine decarboxylase (n-C18:0) (EC 4.1.1.65), no gene assigned. MetaNetX MNXR69806.
- Acetyl-CoA + H2O + 2,3,4,5-Tetrahydrodipicolinate ⇌ N Acetyl L 2 amino 6 oxopimelate + CoA in the cytosol. apolipoprotein N acyl transferase (EC 2.3.1.-), encoded by 1158553.3.484.peg. MetaNetX MNXR7835.
- 1,2-Diacyl-sn-glycerol (didodecanoyl, n-C12:0) + ATP → ADP + H+ + 1,2-didodecanoyl-sn-glycerol 3-phosphate in the cytosol. diacylglycerol kinase (n-C12:0) (EC 2.7.1.107), encoded by UA3_RS04365. MetaNetX MNXR94179.
- 1,2-Diacyl-sn-glycerol (ditetradecanoyl, n-C14:0) + ATP → ADP + H+ + 1,2-ditetradecanoyl-sn-glycerol 3-phosphate in the cytosol. diacylglycerol kinase (n-C14:0) (EC 2.7.1.107), encoded by UA3_RS04365. MetaNetX MNXR94180.
- 1,2-Diacyl-sn-glycerol (ditetradec-7-enoyl, n-C14:1) + ATP → ADP + H+ + 1,2-ditetradec-7-enoyl-sn-glycerol 3-phosphate in the cytosol. diacylglycerol kinase (n-C14:1) (EC 2.7.1.107), encoded by UA3_RS04365. MetaNetX MNXR94181.
- 1,2-Diacyl-sn-glycerol (dihexadecanoyl, n-C16:0) + ATP → ADP + H+ + 1,2-dihexadecanoyl-sn-glycerol 3-phosphate in the cytosol. diacylglycerol kinase (n-C16:0) (EC 2.7.1.107), encoded by UA3_RS04365. MetaNetX MNXR82117.
- 1,2-Diacyl-sn-glycerol (dihexadec-9-enoyl, n-C16:1) + ATP → ADP + H+ + 1,2-dihexadec-9-enoyl-sn-glycerol 3-phosphate in the cytosol. diacylglycerol kinase (n-C16:1) (EC 2.7.1.107), encoded by UA3_RS04365. MetaNetX MNXR94182.
- 1,2-Diacyl-sn-glycerol (dioctadecanoyl, n-C18:0) + ATP → ADP + H+ + 1,2-dioctadecanoyl-sn-glycerol 3-phosphate in the cytosol. diacylglycerol kinase (n-C18:0) (EC 2.7.1.107), encoded by UA3_RS04365. MetaNetX MNXR94183.
- 1,2-Diacyl-sn-glycerol (dioctadec-11-enoyl, n-C18:1) + ATP → ADP + H+ + 1,2-dioctadec-11-enoyl-sn-glycerol 3-phosphate in the cytosol. diacylglycerol kinase (n-C18:1) (EC 2.7.1.107), encoded by UA3_RS04365. MetaNetX MNXR94184.
- sn-Glycero-3-phosphocholine + H2O → Choline + Glycerol 3-phosphate + H+ in the cytosol. Glycerophosphodiester Phosphodiesterase (Glycerophosphocholine) (EC 3.1.4.2, 3.1.4.46), encoded by UA3_RS05360 or UA3_RS10480. Rhea 16064; KEGG R01030; MetaNetX MNXR100410.
- sn-Glycero-3-phosphoethanolamine + H2O → Ethanolamine + Glycerol 3-phosphate + H+ in the cytosol. Glycerophosphodiester phosphodiesterase (Glycerophosphoethanolamine) (EC 3.1.4.46), encoded by UA3_RS05360 or UA3_RS10480. MetaNetX MNXR2803.
- Glycerophosphoglycerol + H2O → Glycerol 3-phosphate + Glycerol + H+ in the cytosol. Glycerophosphodiester phosphodiesterase (Glycerophosphoglycerol) (EC 3.1.4.46), encoded by UA3_RS05360 or UA3_RS10480. MetaNetX MNXR69183.
- 1,2-Dianteisopentadecanoyl-sn-glycerol + ATP → ADP + H+ + 1,2-dianteisopentadecanoyl-sn-glycerol 3-phosphate (12-methyl-tetradecanoyl, anteiso-C15) in the cytosol. anteisopentadecanoyl-Diacylglycerol kinase (EC 2.7.1.107), encoded by UA3_RS04365. MetaNetX MNXR28714.
- 1,2-Diisohexadecanoyl-sn-glycerol + ATP → ADP + H+ + 1,2-diisohexadecanoyl-sn-glycerol 3-phosphate (14-methyl-pentadecanoyl, iso-C16) in the cytosol. isohexadecanoyl-Diacylglycerol kinase (EC 2.7.1.107), encoded by UA3_RS04365. MetaNetX MNXR28715.
- 1,2-Diisopentadecanoyl-sn-glycerol + ATP → ADP + H+ + 1,2-diisopentadecanoyl-sn-glycerol 3-phosphate (13-methyl-tetradecanoyl, iso-C15) in the cytosol. isopentadecanoyl-Diacylglycerol kinase (EC 2.7.1.107), encoded by UA3_RS04365. MetaNetX MNXR28713.
- 1,2-Diisotetradecanoyl-sn-glycerol + ATP → ADP + H+ + 1,2-diisotetradecanoyl-sn-glycerol 3-phosphate (12-methyl-tridecanoyl, iso-C14) in the cytosol. isotetradecanoyl-Diacylglycerol kinase (EC 2.7.1.107), encoded by UA3_RS04365. MetaNetX MNXR28712.

Genes: UA3_RS11430, UA3_RS01695, UA3_RS12475, 1158553.3.484.peg, UA3_RS04105, UA3_RS09060, UA3_RS04365, UA3_RS05860, UA3_RS08705, UA3_RS00600, UA3_RS13535, UA3_RS04175, UA3_RS01845, UA3_RS13355, UA3_RS06890, UA3_RS01840, UA3_RS05360, UA3_RS10480, UA3_RS14755, UA3_RS01860